Zeatin biosynthesis in Chlamydia psittaci 02DC15
Subsystem of Path2Models BMID000000142351, a genome-scale metabolic model of Chlamydia psittaci 02DC15. It holds 1 reaction and 1 gene.
The model assigns no subsystems; reactions are grouped by the KEGG pathway of their KEGG reaction, so a group may be only a fragment of its pathway. Arrows are two-way because the pipeline did not curate directions.

reaction | equation | compartment | EC | gene rule | PMID
MNXR59223_i: delta2-isopentenyl-diphosphate:tRNA isopentenyltransferase | Dimethylallyl diphosphate + polynucleotide ⇌ diphosphate(3-) + tRNA containing 6-isopentenyladenosine | intracellular | 2.5.1.75, 2.5.1.8 | CPS0B_0911 | -